Purine synthesis in Staphylococcus aureus A9765
Subsystem of AGORA2 Staphylococcus aureus A9765, a genome-scale metabolic model of Staphylococcus aureus A9765, version 2.01. It holds 11 reactions and 12 genes.

1. adenylsuccinate lyase (ADSL1r), EC 4.3.2.2
   N6-(1,2-Dicarboxyethyl)-AMP <=> AMP + Fumarate  (cytosol)
   Genes: SAPG_RS13185
   Rhea 16856; KEGG R01083; MetaNetX MNXR95493

2. adenylosuccinate lyase (ADSL2r), EC 4.3.2.2
   (S)-2-[5-Amino-1-(5-phospho-D-ribosyl)imidazole-4-carboxamido]succinate <=> 5-Amino-1-(5-Phospho-D-ribosyl)imidazole-4-carboxamide + Fumarate  (cytosol)
   Genes: SAPG_RS13185
   MetaNetX MNXR95494

3. Phosphoribosylaminoimidazolecarboxamide Formyltransferase (AICART), EC 2.1.2.3
   10-Formyltetrahydrofolate + 5-Amino-1-(5-Phospho-D-ribosyl)imidazole-4-carboxamide <=> 5-Formamido-1-(5-phospho-D-ribosyl)imidazole-4-carboxamide + 5,6,7,8-Tetrahydrofolate  (cytosol)
   Genes: 553594.3.2055_12.peg
   Rhea 22195; KEGG R04560; MetaNetX MNXR95639

4. IMP Cyclohydrolase (IMPC), EC 2.1.2.3, 3.5.4.10
   H2O + IMP <=> 5-Formamido-1-(5-phospho-D-ribosyl)imidazole-4-carboxamide  (cytosol)
   Genes: 553594.3.2055_12.peg
   Rhea 18448; KEGG R01127; MetaNetX MNXR100783

5. Glutamine Phosphoribosyldiphosphate Amidotransferase (GLUPRT), EC 2.4.2.14
   L-glutamine + H2O + 5-Phospho-alpha-D-ribose 1-diphosphate => L-glutamate + Diphosphate + 5-Phospho-beta-D-ribosylamine  (cytosol)
   Genes: 553594.3.2052.peg
   Rhea 14908; KEGG R01072; MetaNetX MNXR100287

6. phosphoribosylglycinamide synthetase (PRAGS), EC 6.3.4.13
   ATP + Glycine + 5-Phospho-beta-D-ribosylamine => ADP + N1-(5-Phospho-D-ribosyl)glycinamide + H+ + phosphate  (cytosol)
   Genes: 553594.3.2056.peg
   MetaNetX MNXR69784

7. phosphoribosylglycinamide formyltransferase, irreversible (GARFTi), EC 2.1.2.2
   10-Formyltetrahydrofolate + N1-(5-Phospho-D-ribosyl)glycinamide => N2-Formyl-N1-(5-phospho-D-ribosyl)glycinamide + H+ + 5,6,7,8-Tetrahydrofolate  (cytosol)
   Genes: 553594.3.2054_3.peg
   MetaNetX MNXR2551

8. Phosphoribosylformylglycinamidine Synthase (PRFGS), EC 6.3.5.3
   ATP + N2-Formyl-N1-(5-phospho-D-ribosyl)glycinamide + L-glutamine + H2O => ADP + 2-(Formamido)-N1-(5-phospho-D-ribosyl)acetamidine + L-glutamate + H+ + phosphate  (cytosol)
   Genes: 553594.3.2049_7.peg or 553594.3.2050_6.peg or 553594.3.2051_5.peg
   MetaNetX MNXR103165

9. phosphoribosylaminoimidazole synthase (PRAIS), EC 6.3.3.1
   ATP + 2-(Formamido)-N1-(5-phospho-D-ribosyl)acetamidine => ADP + 5-amino-1-(5-phospho-D-ribosyl)imidazole + 2 H+ + phosphate  (cytosol)
   Genes: 553594.3.2053_8.peg
   MetaNetX MNXR103157

10. Phosphoribosylaminoimidazole carboxylase (AIRC4), EC 4.1.1.21
   5-amino-1-(5-phospho-D-ribosyl)imidazole + ATP + Bicarbonate => 5-amino-1-(5-phospho-D-ribosyl)imidazole-4-carboxylate + ADP + H+ + phosphate  (cytosol)
   Genes: 553594.3.2046_22.peg or 553594.3.2047_9.peg
   MetaNetX MNXR79878

11. phosphoribosylaminoimidazolesuccinocarboxamide synthase (PRASCSi), EC 6.3.2.6
   5-amino-1-(5-phospho-D-ribosyl)imidazole-4-carboxylate + L-aspartate + ATP => (S)-2-[5-Amino-1-(5-phospho-D-ribosyl)imidazole-4-carboxamido]succinate + ADP + H+ + phosphate  (cytosol)
   Genes: 553594.3.2048_10.peg
   MetaNetX MNXR103158